One subsystem of AGORA2 Serratia marcescens LCT SM213, a genome-scale metabolic model of Serratia marcescens LCT SM213, version 2.01: 11 reactions and 18 genes.

1. Alanine Racemase, EC 5.1.1.1
   L-alanine <=> D-alanine  (cytosol)
   Genes: UUS_RS0122350 or UUS_RS0104750

2. D-alanine--D-alanine ligase (EC 6.3.2.4)
   2 D-alanine + ATP => ADP + D-Alanyl-D-alanine + H+ + phosphate  (cytosol)

3. D-Amino acid dehydrogenase, EC 1.4.99.1
   D-alanine + FAD + H2O => FADH2 + Ammonium + Pyruvate  (cytosol)
   Genes: UUS_RS0104745

4. ala-L[c]:3-oxopropanoate aminotransferase, EC 2.6.1.18
   2-methyl-3-oxopropanoate + L-alanine <=> (S)-3-aminoisobutyric acid + Pyruvate  (cytosol)
   Genes: UUS_RS0115395

5. Argininosuccinate Lyase, EC 4.3.2.1
   N(omega)-(L-Arginino)succinate <=> L-arginine + Fumarate  (cytosol)
   Genes: UUS_RS0118790

6. Argininosuccinate Synthase, EC 6.3.4.5
   L-aspartate + ATP + L-citrulline => AMP + N(omega)-(L-Arginino)succinate + H+ + Diphosphate  (cytosol)
   Genes: UUS_RS0118785

7. Asparagine Synthase (Glutamine-Hydrolysing), EC 6.3.5.4
   L-aspartate + ATP + L-glutamine + H2O => AMP + L-asparagine + L-glutamate + H+ + Diphosphate  (cytosol)
   Genes: UUS_RS0112445

8. L-Asparagine Amidohydrolase / Cyanoamino Acid Metabolism / Nitrogen Metabolism Ec:3.5.1.1 Ec:3.5.1.38
   L-asparagine + H2O => L-aspartate + Ammonium  (cytosol)
   Genes: UUS_RS0109875

9. asparagine synthetase, EC 6.3.1.1
   L-aspartate + ATP + Ammonium => AMP + L-asparagine + H+ + Diphosphate  (cytosol)
   Genes: UUS_RS0118125

10. L-aspartase, EC 4.3.1.1
   L-aspartate => Fumarate + Ammonium  (cytosol)
   Genes: UUS_RS0116505

11. Aspartate Transaminase, EC 2.6.1.1
   2-Oxoglutarate + L-aspartate <=> L-glutamate + Oxaloacetate  (cytosol)
   Genes: UUS_RS0101220 or UUS_RS0109755 or UUS_RS0111635 or UUS_RS0106205 or UUS_RS0123640 or UUS_RS0123465 or UUS_RS0101185 or UUS_RS0108345

Genes: UUS_RS0122350, UUS_RS0104750, UUS_RS0118790, UUS_RS0118785, UUS_RS0112445, UUS_RS0118125, UUS_RS0116505, UUS_RS0101220, UUS_RS0109755, UUS_RS0111635, UUS_RS0106205, UUS_RS0123640, UUS_RS0123465, UUS_RS0101185, UUS_RS0108345, UUS_RS0104745, UUS_RS0115395, UUS_RS0109875

Subsystem: Alanine and aspartate metabolism